Pathway: Lipoic acid metabolism - Capnocytophaga sp. FDAARGOS_737
KEGG pathway capf00785
Organism: Capnocytophaga sp. FDAARGOS_737 (Prokaryotes > Bacteria > Bacteroidota > Capnocytophaga)
Projected from a reference pathway through KEGG orthologs, so not all of it need apply to this organism.
Only part of this genome's gene assignments is listed here.
Class: Metabolism > Metabolism of cofactors and vitamins

[Pyruvate oxidation, pyruvate => acetyl-CoA (module M00307, complete in this genome)]
Step 1: Pyruvate + Thiamin diphosphate => 2-(alpha-Hydroxyethyl)thiamine diphosphate. Pyruvate + Thiamin diphosphate <=> 2-(alpha-Hydroxyethyl)thiamine diphosphate + CO2 (R00014, EC 1.2.4.1). Catalysed by pyruvate dehydrogenase E1 component subunit alpha: pdhA (FOC45_06420); pyruvate dehydrogenase E1 component subunit beta: FOC45_00135.
Step 2: 2-(alpha-Hydroxyethyl)thiamine diphosphate + Enzyme N6-(lipoyl)lysine <=> [Dihydrolipoyllysine-residue acetyltransferase] S-acetyldihydrolipoyllysine + Thiamin diphosphate (R03270, EC 1.2.4.1). Catalysed by pyruvate dehydrogenase E1 component subunit alpha: pdhA; pyruvate dehydrogenase E1 component subunit beta: FOC45_00135.
Step 3: [Dihydrolipoyllysine-residue acetyltransferase] S-acetyldihydrolipoyllysine => Acetyl-CoA + Enzyme N6-(dihydrolipoyl)lysine. Acetyl-CoA + Enzyme N6-(dihydrolipoyl)lysine <=> CoA + [Dihydrolipoyllysine-residue acetyltransferase] S-acetyldihydrolipoyllysine (R02569, EC 2.3.1.12). Catalysed by pyruvate dehydrogenase E2 component (dihydrolipoyllysine-residue acetyltransferase): FOC45_06425.
- Alternative to steps 1-3: Pyruvate => Acetyl-CoA. Pyruvate + CoA + NAD+ <=> Acetyl-CoA + CO2 + NADH + H+ (R00209, EC 1.2.1.104). Catalysed by pyruvate dehydrogenase E1 component subunit alpha: pdhA; pyruvate dehydrogenase E1 component subunit beta: FOC45_00135; dihydrolipoyl dehydrogenase: lpdA (FOC45_05195), lpdA (FOC45_07765); pyruvate dehydrogenase E2 component (dihydrolipoyllysine-residue acetyltransferase): FOC45_06425.
Step 4: Enzyme N6-(dihydrolipoyl)lysine <=> Enzyme N6-(lipoyl)lysine. Enzyme N6-(dihydrolipoyl)lysine + NAD+ <=> Enzyme N6-(lipoyl)lysine + NADH + H+ (R07618, EC 1.8.1.4). Catalysed by dihydrolipoyl dehydrogenase: lpdA.

[Lipoic acid biosynthesis, plants and bacteria, octanoyl-ACP => dihydrolipoyl-E2/H (module M00881, complete in this genome)]
Step 1: Octanoyl-[acp] => [Lipoyl-carrier protein E2]-N6-octanoyl-L-lysine. Octanoyl-[acp] + Lipoyl-carrier protein E2 <=> [Lipoyl-carrier protein E2]-N6-octanoyl-L-lysine + Acyl-carrier protein (R12427, EC 2.3.1.181). Catalysed by lipoyl(octanoyl) transferase: lipB (FOC45_07805).
Step 2: [Lipoyl-carrier protein E2]-N6-octanoyl-L-lysine => Enzyme N6-(dihydrolipoyl)lysine. [Lipoyl-carrier protein E2]-N6-octanoyl-L-lysine + [Fe-S] cluster scaffold protein carrying a [4Fe-4S]2+ cluster + 2 S-Adenosyl-L-methionine + 2 Reduced [2Fe-2S] ferredoxin + 8 H+ <=> Enzyme N6-(dihydrolipoyl)lysine + [Fe-S] cluster scaffold protein + 2 Hydrogen sulfide + 4 Fe2+ + 2 L-Methionine + 2 5'-Deoxyadenosine + 2 Oxidized [2Fe-2S] ferredoxin (R12423, EC 2.8.1.8). Catalysed by lipoyl synthase: lipA (FOC45_03945).
Step 3: From the substrate of step 1: Octanoyl-[acp] => [Glycine cleavage system H]-N6-octanoyl-L-lysine. Octanoyl-[acp] + Glycine cleavage system H <=> [Glycine cleavage system H]-N6-octanoyl-L-lysine + Acyl-carrier protein (R12428, EC 2.3.1.181). Catalysed by lipoyl(octanoyl) transferase: lipB.
Step 4: [Glycine cleavage system H]-N6-octanoyl-L-lysine => Dihydrolipoylprotein. [Glycine cleavage system H]-N6-octanoyl-L-lysine + [Fe-S] cluster scaffold protein carrying a [4Fe-4S]2+ cluster + 2 S-Adenosyl-L-methionine + 2 Reduced [2Fe-2S] ferredoxin + 8 H+ <=> Dihydrolipoylprotein + [Fe-S] cluster scaffold protein + 2 Hydrogen sulfide + 4 Fe2+ + 2 L-Methionine + 2 5'-Deoxyadenosine + 2 Oxidized [2Fe-2S] ferredoxin (R12424, EC 2.8.1.8). Catalysed by lipoyl synthase: lipA.

[Further reactions]
- Dihydrolipoylprotein <=> Lipoylprotein. Dihydrolipoylprotein + NAD+ <=> Lipoylprotein + NADH + H+ (R03815, EC 1.8.1.4). Catalysed by dihydrolipoyl dehydrogenase: lpdA.
- 2-Oxoglutarate + Thiamin diphosphate => 3-Carboxy-1-hydroxypropyl-ThPP. 2-Oxoglutarate + Thiamin diphosphate <=> 3-Carboxy-1-hydroxypropyl-ThPP + CO2 (R00621, EC 1.2.4.2). Catalysed by 2-oxoglutarate dehydrogenase E1 component: FOC45_08425.
- 3-Carboxy-1-hydroxypropyl-ThPP + Enzyme N6-(lipoyl)lysine <=> [Dihydrolipoyllysine-residue succinyltransferase] S-succinyldihydrolipoyllysine + Thiamin diphosphate (R03316, EC 1.2.4.2). Catalysed by 2-oxoglutarate dehydrogenase E1 component: FOC45_08425.
- [Dihydrolipoyllysine-residue succinyltransferase] S-glutaryldihydrolipoyllysine => Enzyme N6-(dihydrolipoyl)lysine + Glutaryl-CoA. Glutaryl-CoA + Enzyme N6-(dihydrolipoyl)lysine <=> CoA + [Dihydrolipoyllysine-residue succinyltransferase] S-glutaryldihydrolipoyllysine (R02571, EC 2.3.1.61). Catalysed by 2-oxoglutarate dehydrogenase E2 component (dihydrolipoamide succinyltransferase): FOC45_02505, odhB (FOC45_08415).
- [Dihydrolipoyllysine-residue succinyltransferase] S-succinyldihydrolipoyllysine => Succinyl-CoA + Enzyme N6-(dihydrolipoyl)lysine. Succinyl-CoA + Enzyme N6-(dihydrolipoyl)lysine <=> CoA + [Dihydrolipoyllysine-residue succinyltransferase] S-succinyldihydrolipoyllysine (R02570, EC 2.3.1.61). Catalysed by 2-oxoglutarate dehydrogenase E2 component (dihydrolipoamide succinyltransferase): FOC45_02505, odhB.

[Other genes on the map]
- gcvH (FOC45_02715): glycine cleavage system H protein [K02437]

[Modules complete in this genome]
- Pyruvate oxidation, pyruvate => acetyl-CoA (M00307)
- Lipoic acid biosynthesis, plants and bacteria, octanoyl-ACP => dihydrolipoyl-E2/H (M00881)
